Purine catabolism in an organism or community that the file does not name
Subsystem of Pseudomonas_E_qingdaonensis_S5_bc5_testmultiplegenomes (TheMEMOLab/SalmonMicrobialGenomeAtlas_SMGA), a genome-scale metabolic model of an organism or community that the file does not name. It holds 8 reactions and 14 genes.

- 5-Hydroxyisourate + H2O <-> 5-Hydroxy-2-oxo-4-ureido-2,5-dihydro-1H-imidazole-5-carboxylate + H+ in the cytosol. 5-Hydroxyisourate amidohydrolase, encoded by Pseudomonas_E_qingdaonensis_S5_bc5__testmultiplegenomes.RAST.CDS.1022.
- Adenosine + H2O + H+ -> Inosine + Ammonium in the cytosol. Adenosine Deaminase (EC 3.5.4.4), encoded by Pseudomonas_E_qingdaonensis_S5_bc5__testmultiplegenomes.RAST.CDS.6050.
- P1,P5-Bis(5-adenosyl) pentaphosphate + H2O -> ADP + ATP + 2 H+ in the cytosol. Ap5A hydrolase (EC 3.6.1.61), encoded by Pseudomonas_E_qingdaonensis_S5_bc5__testmultiplegenomes.RAST.CDS.4618.
- Guanine + H2O + H+ -> Ammonium + Xanthine in the cytosol. Guanine Deaminase (EC 3.5.4.3), encoded by Pseudomonas_E_qingdaonensis_S5_bc5__testmultiplegenomes.RAST.CDS.1576 or Pseudomonas_E_qingdaonensis_S5_bc5__testmultiplegenomes.RAST.CDS.6052 or Pseudomonas_E_qingdaonensis_S5_bc5__testmultiplegenomes.RAST.CDS.1029.
- Diphosphate + Xanthosine 5-phosphate <-> 5-Phospho-alpha-D-ribose 1-diphosphate + Xanthine in the cytosol. Xanthine phosphoribosyltransferase, reversible, encoded by Pseudomonas_E_qingdaonensis_S5_bc5__testmultiplegenomes.RAST.CDS.5007.
- H2O + NAD+ + Xanthine -> H+ + NADH + Urate in the cytosol. Xanthine:NAD+ Oxidoreductase, encoded by (Pseudomonas_E_qingdaonensis_S5_bc5__testmultiplegenomes.RAST.CDS.1032 or Pseudomonas_E_qingdaonensis_S5_bc5__testmultiplegenomes.RAST.CDS.1033) and Pseudomonas_E_qingdaonensis_S5_bc5__testmultiplegenomes.RAST.CDS.1031 and (Pseudomonas_E_qingdaonensis_S5_bc5__testmultiplegenomes.RAST.CDS.1033 or Pseudomonas_E_qingdaonensis_S5_bc5__testmultiplegenomes.RAST.CDS.1032).
- H2O + IMP -> Inosine + phosphate in the cytosol. 5-Nucleotidase (IMP) (EC 3.1.3.5, 3.1.3.99), encoded by Pseudomonas_E_qingdaonensis_S5_bc5__testmultiplegenomes.RAST.CDS.1252 or (Pseudomonas_E_qingdaonensis_S5_bc5__testmultiplegenomes.RAST.CDS.4944 or Pseudomonas_E_qingdaonensis_S5_bc5__testmultiplegenomes.RAST.CDS.4945).
- GTP + H2O -> GMP + H+ + Diphosphate in the cytosol. Guanosine 5-Triphosphate Pyrophosphohydrolase, encoded by Pseudomonas_E_qingdaonensis_S5_bc5__testmultiplegenomes.RAST.CDS.3609.

Genes: Pseudomonas_E_qingdaonensis_S5_bc5__testmultiplegenomes.RAST.CDS.1022, Pseudomonas_E_qingdaonensis_S5_bc5__testmultiplegenomes.RAST.CDS.6050, Pseudomonas_E_qingdaonensis_S5_bc5__testmultiplegenomes.RAST.CDS.4618, Pseudomonas_E_qingdaonensis_S5_bc5__testmultiplegenomes.RAST.CDS.1576, Pseudomonas_E_qingdaonensis_S5_bc5__testmultiplegenomes.RAST.CDS.6052, Pseudomonas_E_qingdaonensis_S5_bc5__testmultiplegenomes.RAST.CDS.1029, Pseudomonas_E_qingdaonensis_S5_bc5__testmultiplegenomes.RAST.CDS.1252, Pseudomonas_E_qingdaonensis_S5_bc5__testmultiplegenomes.RAST.CDS.4944, Pseudomonas_E_qingdaonensis_S5_bc5__testmultiplegenomes.RAST.CDS.4945, Pseudomonas_E_qingdaonensis_S5_bc5__testmultiplegenomes.RAST.CDS.5007, Pseudomonas_E_qingdaonensis_S5_bc5__testmultiplegenomes.RAST.CDS.3609, Pseudomonas_E_qingdaonensis_S5_bc5__testmultiplegenomes.RAST.CDS.1032, Pseudomonas_E_qingdaonensis_S5_bc5__testmultiplegenomes.RAST.CDS.1033, Pseudomonas_E_qingdaonensis_S5_bc5__testmultiplegenomes.RAST.CDS.1031